Vitamin B6 metabolism in Aliivibrio salmonicida LFI1238
Subsystem of KBase model GCF_000196495.1, a genome-scale metabolic model of Aliivibrio salmonicida LFI1238. It holds 12 reactions and 11 genes.
The model file names no subsystems; reactions are grouped by the subsystem or pathway that their identifiers have in BiGG, VMH, KEGG or MetaCyc, so a group may be only a fragment of its pathway.

- 1-deoxy-D-xylulose5-phosphate + 3-Amino-2-oxopropyl phosphate -> 2 H2O + Phosphate + H+ + Pyridoxine phosphate in the cytosol. pyridoxine 5'-phosphate synthase (EC 2.6.99.2), encoded by VSAL_RS13180.
- ATP + Pyridoxol <-> ADP + H+ + Pyridoxine phosphate in the cytosol. ATP:pyridoxine 5'-phosphotransferase (EC 2.7.1.-, 2.7.1.35), encoded by VSAL_RS13020.
- O2 + Pyridoxine phosphate -> Pyridoxal phosphate + H2O2 in the cytosol. Pyridoxine 5-phosphate:oxygen oxidoreductase (deaminating) (EC 1.4.3.5), encoded by VSAL_RS16245.
- ATP + Pyridoxal <-> ADP + Pyridoxal phosphate + H+ in the cytosol. ATP:pyridoxal 5'-phosphotransferase (EC 2.7.1.35), encoded by VSAL_RS13020.
- H2O + NAD + D-Erythrose4-phosphate -> NADH + 2 H+ + 4-Phosphoerythronate in the cytosol. D-erythrose 4-phosphate:NAD+ oxidoreductase (EC 1.2.1.72), encoded by (VSAL_RS09725 and VSAL_RS14800) or VSAL_RS03145.
- NAD + 4-Phosphoerythronate <-> NADH + H+ + 2-Oxo-3-hydroxy-4-phosphobutanoate in the cytosol. 4-phospho-D-erythronate:NAD+ 2-oxidoreductase (EC 1.1.1.290), encoded by VSAL_RS05875.
- 2-Oxoglutarate + 4-(Phosphonooxy)-threonine <-> L-Glutamate + 2-Oxo-3-hydroxy-4-phosphobutanoate in the cytosol. O-Phospho-4-hydroxy-L-threonine:2-oxoglutarate aminotransferase (EC 2.6.1.52), encoded by VSAL_RS10740 and VSAL_RS10920.
- NAD + 4-(Phosphonooxy)-threonine <-> NADH + H+ + 2-Amino-3-oxo-4-phosphonooxybutyrate in the cytosol. NAD-dependent threonine 4-phosphate dehydrogenase (EC 1.1.1.262), encoded by VSAL_RS02125.
- H2O + 4-(Phosphonooxy)-threonine -> Phosphate + 4-Hydroxy-L-threonine in the cytosol. O-Phospho-4-hydroxy-L-threonine phospho-lyase (adding water) (EC 4.2.3.1), encoded by VSAL_RS13335.
- ATP + PM <-> ADP + H+ + Pyridoxamine phosphate in the cytosol. ATP:pyridoxal 5'-phosphotransferase (EC 2.7.1.35), encoded by VSAL_RS13020.
- H2O + O2 + Pyridoxamine phosphate -> NH3 + Pyridoxal phosphate + H2O2 in the cytosol. Pyridoxamine-5'-phosphate:oxygen oxidoreductase (deaminating) (EC 1.4.3.5), encoded by VSAL_RS16245.
- L-Glutamine + Glyceraldehyde3-phosphate + D-Ribulose5-phosphate -> 3 H2O + Phosphate + Pyridoxal phosphate + L-Glutamate + H+ in the cytosol. Pyridoxal 5-phosphate synthase, no gene assigned.